Path2Models BMID000000140460: Ethylbenzene degradation
Organism: Mycobacterium abscessus (strain ATCC 19977 / DSM 44196)
2 reactions and 5 genes.
The model assigns no subsystems; reactions are grouped by the KEGG pathway of their KEGG reaction, so a group may be only a fragment of its pathway. Arrows are two-way because the pipeline did not curate directions.

reaction | equation | compartment | EC | gene rule | PMID
MNXR59866_i: R05506 | CoA + 3-oxo-3-phenylpropionyl-CoA ⇌ acetyl-CoA(4-) + benzoyl-CoA | intracellular | 2.3.1.-, 2.3.1.16 | MAB_RS05210 or MAB_RS17525 | -
MNXR16109_i: R05440 | H(+) + NADH(2-) + ethylbenzene + dioxygen ⇌ cis-1,2-dihydro-3-ethylcatechol + NAD(+) | intracellular | 1.14.12.- | MAB_RS04780 or MAB_RS10475 or MAB_RS22150 | -